Hyaluronan metabolism in Mus musculus
Subsystem of Post-synaptic neuron GSMM (SchroederLabWSU/ecMMU1868-TPS), a genome-scale metabolic model of Mus musculus. It holds 12 reactions and 7 genes.

- H2O [lysosome] + Hyaluronan [lysosome] + 0.103049 prot_P12265 [cytoplasm] -> D-Glucuronate [lysosome] + Hyaluronan Degradation Product 1 [lysosome]. Beta-glucuronidase, lysosomal, encoded by Gusb.
- H2O [lysosome] + Hyaluronan Degradation Product 1 [lysosome] + 6.32164 prot_Q3THQ0 [cytoplasm] + 6.38221 prot_Q3TXR9 [cytoplasm] -> N-Acetyl-D-Glucosamine [lysosome] + Hyaluronan Biosynthesis, Precursor 1 [lysosome]. Beta-N-acetylhexosaminidase, lysosomal, encoded by Hexa and Hexb.
- 2 H2O [lysosome] + Hyaluronan Biosynthesis, Precursor 1 [lysosome] + 0.103049 prot_P12265 [cytoplasm] -> N-Acetyl-D-Glucosamine [lysosome] + D-Glucuronate [lysosome]. Beta-glucuronidase, lysosomal, encoded by Gusb.
- H2O [lysosome] + Hyaluronan Degradation Product 1 [lysosome] + 6.32164 prot_Q3THQ0 [cytoplasm] -> N-Acetyl-D-Glucosamine [lysosome] + Hyaluronan Biosynthesis, Precursor 1 [lysosome]. Beta-N-acetylhexosaminidase, lysosomal, encoded by Hexa.
- H2O [lysosome] + Hyaluronan Degradation Product 1 [lysosome] + 6.38221 prot_Q3TXR9 [cytoplasm] -> N-Acetyl-D-Glucosamine [lysosome] + Hyaluronan Biosynthesis, Precursor 1 [lysosome]. Beta-N-acetylhexosaminidase, lysosomal, encoded by Hexb.
- H2O [lysosome] + Hyaluronan [lysosome] + 0.0776778 prot_D3YVY7 [cytoplasm] -> D-Glucuronate [lysosome] + Hyaluronan Degradation Product 1 [lysosome]. Beta-glucuronidase, lysosomal, encoded by Hyal3.
- 0.146641 prot_O08650 [cytoplasm] + Uridine-5'-Diphosphate-N-Acetyl-Alpha-D-Glucosamine [cytoplasm] + Uridine-5'-Diphosphate-Glucuronate [cytoplasm] -> 2 H+ [cytoplasm] + Hyaluronan Biosynthesis, Precursor 1 [extracellular] + 2 Uridine Diphosphate [cytoplasm]. Hyaluronan synthase, encoded by Has3.
- Hyaluronan Biosynthesis, Precursor 1 [extracellular] + 0.146641 prot_O08650 [cytoplasm] + Uridine-5'-Diphosphate-N-Acetyl-Alpha-D-Glucosamine [cytoplasm] + Uridine-5'-Diphosphate-Glucuronate [cytoplasm] -> 2 H+ [cytoplasm] + Hyaluronan [extracellular] + 2 Uridine Diphosphate [cytoplasm]. Hyaluronan synthase, encoded by Has3.
- Hyaluronan Biosynthesis, Precursor 1 [extracellular] + 0.151757 prot_Q05A37 [cytoplasm] + Uridine-5'-Diphosphate-N-Acetyl-Alpha-D-Glucosamine [cytoplasm] + Uridine-5'-Diphosphate-Glucuronate [cytoplasm] -> 2 H+ [cytoplasm] + Hyaluronan [extracellular] + 2 Uridine Diphosphate [cytoplasm]. Hyaluronan synthase, encoded by Has1.
- Hyaluronan Biosynthesis, Precursor 1 [extracellular] + 0.147014 prot_P70312 [cytoplasm] + Uridine-5'-Diphosphate-N-Acetyl-Alpha-D-Glucosamine [cytoplasm] + Uridine-5'-Diphosphate-Glucuronate [cytoplasm] -> 2 H+ [cytoplasm] + Hyaluronan [extracellular] + 2 Uridine Diphosphate [cytoplasm]. Hyaluronan synthase, encoded by Has2.
- 0.151757 prot_Q05A37 [cytoplasm] + Uridine-5'-Diphosphate-N-Acetyl-Alpha-D-Glucosamine [cytoplasm] + Uridine-5'-Diphosphate-Glucuronate [cytoplasm] -> 2 H+ [cytoplasm] + Hyaluronan Biosynthesis, Precursor 1 [extracellular] + 2 Uridine Diphosphate [cytoplasm]. Hyaluronan synthase, encoded by Has1.
- 0.147014 prot_P70312 [cytoplasm] + Uridine-5'-Diphosphate-N-Acetyl-Alpha-D-Glucosamine [cytoplasm] + Uridine-5'-Diphosphate-Glucuronate [cytoplasm] -> 2 H+ [cytoplasm] + Hyaluronan Biosynthesis, Precursor 1 [extracellular] + 2 Uridine Diphosphate [cytoplasm]. Hyaluronan synthase, encoded by Has2.

Genes: Gusb, Hyal3, Has3, Has1, Has2, Hexa, Hexb